Cholesterol metabolism in an organism or community that the file does not name
Subsystem of Recon 2.2 (macsbio/efmviz), a genome-scale metabolic model of an organism or community that the file does not name. It holds 74 reactions and 29 genes.

reaction | equation | compartment | EC | gene rule | PMID
HMGCOARr: Hydroxymethylglutaryl CoA reductase (ir) | (3S)-3-hydroxy-3-methylglutaryl-CoA → (R)-mevalonate | endoplasmic reticulum | 1.1.1.88 | HGNC:5006 | -
HMGCOASi: Hydroxymethylglutaryl CoA synthase (ir) | acetoacetyl-CoA(4-) + acetyl-CoA(4-) → (3S)-3-hydroxy-3-methylglutaryl-CoA | cytoplasm | 4.1.3.5 | HGNC:5007 | -
MEVK1x: mevalonate kinase (atp) | (R)-mevalonate → (R)-5-phosphonatomevalonate(3-) | peroxisome | 2.7.1.36 | HGNC:7530 | -
PMEVKx: phosphomevalonate kinase | (R)-5-phosphonatomevalonate(3-) → (R)-5-diphosphomevalonic acid | peroxisome | 2.7.4.2 | HGNC:9141 | -
DPMVDx: diphosphomevalonate decarboxylase | (R)-5-diphosphomevalonic acid → isopentenyl diphosphate(3-) | peroxisome | 4.1.1.33 | HGNC:7529 | -
DMATTx: dimethylallyltranstransferase | prenyl diphosphate(3-) + isopentenyl diphosphate(3-) → geranyl diphosphate(3-) | peroxisome | 2.5.1.1 | HGNC:3631 | -
GRTTx: geranyltranstransferase | geranyl diphosphate(3-) + isopentenyl diphosphate(3-) → 2-trans,6-trans-farnesyl diphosphate(3-) | peroxisome | 2.5.1.10 | HGNC:3631 | -
IPDDIx_f: isopentenyl-diphosphate D-isomerase | isopentenyl diphosphate(3-) → prenyl diphosphate(3-) | peroxisome | 5.3.3.2 | HGNC:23487 or HGNC:5387 | -
IPDDIx_b: isopentenyl-diphosphate D-isomerase | prenyl diphosphate(3-) → isopentenyl diphosphate(3-) | peroxisome | 5.3.3.2 | HGNC:23487 or HGNC:5387 | -
P450SCC1m: cholesterol monooxygenase | cholesterol → 20-hydroxycholesterol | mitochondrion | 1.14.15.6 | - | -
SOAT12: sterol O-acyltransferase (acyl-Coenzyme A: cholesterol acyltransferase) 1 | cholesterol + palmitoyl-CoA(4-) → cholesterol ester | cytoplasm | - | HGNC:11177 | -
RE2220C: RE2220 | cholesta-5,7-dien-3beta-ol → 27alpha-hydroxy-7-dehydrocholesterol | cytoplasm | - | - | -
CHOLESACATc: esterification of cholesterol to cholesterol ester within enterocytes | fatty acyl-CoA + cholesterol → cholesterol ester | cytoplasm | - | HGNC:11177 or HGNC:11178 | -
ACACT1x: acetyl-CoA C-acetyltransferase, mitochondrial | 2 acetyl-CoA(4-) → acetoacetyl-CoA(4-) | peroxisome | 2.3.1.9 | HGNC:94 | -
r0463_b: (S)-3-Hydroxy-3-methylglutaryl-CoA acetoacetyl-CoA-lyase (CoA-acetylating) Synthesis and degradation of ketone bodies / Valine, leucine and isoleucine degradation / Butanoate metabolism EC:2.3.3.10 | acetoacetyl-CoA(4-) + acetyl-CoA(4-) → (3S)-3-hydroxy-3-methylglutaryl-CoA | peroxisome | 2.3.3.10 | HGNC:5007 | -
HMGLx: hydroxymethylglutaryl-CoA lyase | (3S)-3-hydroxy-3-methylglutaryl-CoA → acetoacetate + acetyl-CoA(4-) | peroxisome | 4.1.3.4 | HGNC:5005 | -
r0463_f: (S)-3-Hydroxy-3-methylglutaryl-CoA acetoacetyl-CoA-lyase (CoA-acetylating) Synthesis and degradation of ketone bodies / Valine, leucine and isoleucine degradation / Butanoate metabolism EC:2.3.3.10 | (3S)-3-hydroxy-3-methylglutaryl-CoA → acetoacetyl-CoA(4-) + acetyl-CoA(4-) | peroxisome | 2.3.3.10 | HGNC:5007 | -
C14STRr: C-14 sterol reductase | 4,4-dimethyl-5alpha-cholesta-8,14,24-trien-3beta-ol → 14-demethyllanosterol | endoplasmic reticulum | 1.3.1.70 | HGNC:11863 | -
C4STMO1r: C-4 sterol methyl oxidase (4,4-dimethylzymosterol) | 14-demethyllanosterol → 4beta-methylzymosterol-4alpha-carboxylic acid | endoplasmic reticulum | - | HGNC:10545 | -
C3STDH1Pr: C-3 sterol dehydrogenase (4-methylzymosterol) | 4beta-methylzymosterol-4alpha-carboxylic acid → 3-dehydro-4-methylzymosterol | endoplasmic reticulum | - | HGNC:13398 | -
C4STMO2Pr: C-4 methyl sterol oxidase | 3-dehydro-4-methylzymosterol → zymosterol intermediate 2 | endoplasmic reticulum | - | HGNC:13398 | -
C3STKR2r: C-3 sterol keto reductase (zymosterol) | zymosterol intermediate 2 → zymosterol | endoplasmic reticulum | - | HGNC:5213 | -
DHCR241r: 24-dehydrocholesterol reductase [Precursor] | zymosterol → 5alpha-cholest-8-en-3beta-ol | endoplasmic reticulum | - | HGNC:2859 | -
EBP2r: 3-beta-hydroxysteroid-delta(8),delta(7)-isomerase | 5alpha-cholest-8-en-3beta-ol → 5alpha-cholest-7-en-3beta-ol | endoplasmic reticulum | 5.3.3.5 | HGNC:3133 | -
LSTO2r: Lathosterol oxidase | 5alpha-cholest-7-en-3beta-ol → cholesta-5,7-dien-3beta-ol | endoplasmic reticulum | 1.3.3.2 | HGNC:10547 or HGNC:2651 | -
DHCR72r: 7-dehydrocholesterol reductase | cholesta-5,7-dien-3beta-ol → cholesterol | endoplasmic reticulum | 1.3.1.21 | HGNC:2860 | -
SOAT12r: sterol O-acyltransferase (acyl-Coenzyme A: cholesterol acyltransferase) 1 | fatty acyl-CoA + cholesterol → cholesterol ester | endoplasmic reticulum | - | - | -
r0783_f: lanosterol D24-reductase Biosynthesis of steroids EC:1.3.1.72 | 5alpha-cholest-7-en-3beta-ol → 5alpha-cholesta-7,24-dien-3beta-ol | endoplasmic reticulum | 1.3.1.72 | HGNC:2859 | -
DHCR242r: 24-dehydrocholesterol reductase [Precursor] | 5alpha-cholesta-7,24-dien-3beta-ol → 5alpha-cholest-7-en-3beta-ol | endoplasmic reticulum | - | HGNC:2651 or HGNC:2859 | -
LSTO1r: Lathosterol oxidase | 5alpha-cholesta-7,24-dien-3beta-ol → 7-dehydrodesmosterol | endoplasmic reticulum | 1.3.3.2 | HGNC:10547 | -
DHCR71r: 7-dehydrocholesterol reductase | 7-dehydrodesmosterol → desmosterol | endoplasmic reticulum | 1.3.1.21 | HGNC:2860 | -
DHCR243r: 24-dehydrocholesterol reductase [Precursor] | desmosterol → cholesterol | endoplasmic reticulum | - | HGNC:2859 | -
r0783_b: lanosterol D24-reductase Biosynthesis of steroids EC:1.3.1.72 | 5alpha-cholesta-7,24-dien-3beta-ol → 5alpha-cholest-7-en-3beta-ol | endoplasmic reticulum | 1.3.1.72 | HGNC:2859 | -
r1380_b: delta24-sterol reductase Biosynthesis of steroids EC:1.3.1.72 | 5alpha-cholest-8-en-3beta-ol → zymosterol | endoplasmic reticulum | 1.3.1.72 | HGNC:2859 | -
EBP1r: 3-beta-hydroxysteroid-delta(8),delta(7)-isomerase | zymosterol → 5alpha-cholesta-7,24-dien-3beta-ol | endoplasmic reticulum | 5.3.3.5 | HGNC:3133 | -
r1380_f: delta24-sterol reductase Biosynthesis of steroids EC:1.3.1.72 | zymosterol → 5alpha-cholest-8-en-3beta-ol | endoplasmic reticulum | 1.3.1.72 | HGNC:2859 | -
C4STMO2r: C-4 methyl sterol oxidase | 3-dehydro-4-methylzymosterol → zymosterol intermediate 2 | endoplasmic reticulum | - | HGNC:10545 or HGNC:13398 | -
C3STDH1r: C-3 sterol dehydrogenase (4-methylzymosterol) | 4beta-methylzymosterol-4alpha-carboxylic acid → 3-dehydro-4-methylzymosterol | endoplasmic reticulum | 5.3.3.1 | HGNC:13398 | -
DMATT: dimethylallyltranstransferase | prenyl diphosphate(3-) + isopentenyl diphosphate(3-) → geranyl diphosphate(3-) | cytoplasm | 2.5.1.1 | HGNC:4249 | -
GRTT: geranyltranstransferase | geranyl diphosphate(3-) + isopentenyl diphosphate(3-) → 2-trans,6-trans-farnesyl diphosphate(3-) | cytoplasm | 2.5.1.10 | HGNC:4249 | -
FRTT: farnesyltranstransferase | 2-trans,6-trans-farnesyl diphosphate(3-) + isopentenyl diphosphate(3-) → 2-trans,6-trans,10-trans-geranylgeranyl diphosphate(3-) | cytoplasm | 2.5.1.29 | HGNC:4249 | -
RE3372C_f: RE3372 | prenyl diphosphate(3-) + 2-trans,6-trans-farnesyl diphosphate(3-) → trans,trans,cis-geranyl-geranyl-PP | cytoplasm | 2.5.1.10 | - | -
RE3372C_b: RE3372 | trans,trans,cis-geranyl-geranyl-PP → prenyl diphosphate(3-) + 2-trans,6-trans-farnesyl diphosphate(3-) | cytoplasm | 2.5.1.10 | - | -
HMGCOASim: Hydroxymethylglutaryl CoA synthase (ir) | acetoacetyl-CoA(4-) + acetyl-CoA(4-) → (3S)-3-hydroxy-3-methylglutaryl-CoA | mitochondrion | 4.1.3.5 | HGNC:5008 | -
HMGLm: hydroxymethylglutaryl-CoA lyase | (3S)-3-hydroxy-3-methylglutaryl-CoA → acetoacetate + acetyl-CoA(4-) | mitochondrion | 4.1.3.4 | HGNC:21359 or HGNC:5005 | -
r0321: Acetoacetate:CoA ligase (AMP-forming) Butanoate metabolism EC:6.2.1.16 | acetoacetate → acetoacetyl-CoA(4-) | mitochondrion | 6.2.1.16 | - | -
LNS14DM: cytochrome P450 lanosterol 14-alpha-demethylase (NADP) | lanosterol → 4,4-dimethyl-5alpha-cholesta-8,14,24-trien-3beta-ol + formate | cytoplasm | 1.14.14.1 | HGNC:2648 | -
RE3181C_b: RE3181 | 4,4-dimethyl-5alpha-cholesta-8,14,24-trien-3beta-ol + formate → lanosterol | cytoplasm | - | - | -
RE2407C_f: RE2407 | lanosterol → 24,25-dihydrolanosterol | cytoplasm | - | - | -
RE3180C_f: RE3180 | 24,25-dihydrolanosterol → 4,4-dimethylcholesta-8(9),14-dien-3beta-ol + formate | cytoplasm | - | - | -
RE3134C_f: RE3134 | 4,4-dimethylcholesta-8(9),14-dien-3beta-ol → 4,4-dimethylcholesta-8(9)-en-3beta-ol | cytoplasm | 1.3.1.70 | HGNC:11863 | -
RE3134C_b: RE3134 | 4,4-dimethylcholesta-8(9)-en-3beta-ol → 4,4-dimethylcholesta-8(9),14-dien-3beta-ol | cytoplasm | 1.3.1.70 | HGNC:11863 | -
RE3180C_b: RE3180 | 4,4-dimethylcholesta-8(9),14-dien-3beta-ol + formate → 24,25-dihydrolanosterol | cytoplasm | - | - | -
RE2407C_b: RE2407 | 24,25-dihydrolanosterol → lanosterol | cytoplasm | - | - | -
RE3181C_f: RE3181 | lanosterol → 4,4-dimethyl-5alpha-cholesta-8,14,24-trien-3beta-ol + formate | cytoplasm | - | - | -
LNSTLSr: lanosterol synthase | (S)-2,3-epoxysqualene → lanosterol | endoplasmic reticulum | 5.4.99.7 | HGNC:6708 | -
r0781_f: Lanosterol,NADPH:oxygen oxidoreductase (14-methyl cleaving) Biosynthesis of steroids EC:1.14.13.70 | lanosterol → 4,4-dimethyl-5alpha-cholesta-8,14,24-trien-3beta-ol + formate | endoplasmic reticulum | 1.14.13.70 | HGNC:2649 | -
r0781_b: Lanosterol,NADPH:oxygen oxidoreductase (14-methyl cleaving) Biosynthesis of steroids EC:1.14.13.70 | 4,4-dimethyl-5alpha-cholesta-8,14,24-trien-3beta-ol + formate → lanosterol | endoplasmic reticulum | 1.14.13.70 | HGNC:2649 | -
SQLEr: Squalene epoxidase, endoplasmic reticular (NADP) | squalene → (S)-2,3-epoxysqualene | endoplasmic reticulum | 1.14.99.7 | HGNC:11279 | -
SQLSr: Squalene synthase | 2 2-trans,6-trans-farnesyl diphosphate(3-) → squalene | endoplasmic reticulum | 2.5.1.21 | HGNC:3629 | -
r0575_b: Presqualene diphosphate:farnesyl-diphosphate farnesyltransferase Biosynthesis of steroids EC:2.5.1.21 | squalene → presqualene diphosphate(3-) | endoplasmic reticulum | 2.5.1.21 | HGNC:3629 | -
r0575_f: Presqualene diphosphate:farnesyl-diphosphate farnesyltransferase Biosynthesis of steroids EC:2.5.1.21 | presqualene diphosphate(3-) → squalene | endoplasmic reticulum | 2.5.1.21 | HGNC:3629 | -
r0170_b: Farnesyl-diphosphate:farnesyl-diphosphate farnesyltransferase Biosynthesis of steroids EC:2.5.1.21 | presqualene diphosphate(3-) → 2 2-trans,6-trans-farnesyl diphosphate(3-) | endoplasmic reticulum | 2.5.1.21 | HGNC:3629 | -
r0170_f: Farnesyl-diphosphate:farnesyl-diphosphate farnesyltransferase Biosynthesis of steroids EC:2.5.1.21 | 2 2-trans,6-trans-farnesyl diphosphate(3-) → presqualene diphosphate(3-) | endoplasmic reticulum | 2.5.1.21 | HGNC:3629 | -
RE2410C_f: RE2410 | 7-dehydrodesmosterol → desmosterol | cytoplasm | 1.3.1.21 | - | -
RE2410C_b: RE2410 | desmosterol → 7-dehydrodesmosterol | cytoplasm | 1.3.1.21 | - | -
RE2410N_f: RE2410 | 7-dehydrodesmosterol → desmosterol | nucleus | 1.3.1.21 | HGNC:2860 | -
RE3129N_f: RE3129 | desmosterol → cholesterol | nucleus | - | - | -
RE3129N_b: RE3129 | cholesterol → desmosterol | nucleus | - | - | -
RE2410N_b: RE2410 | desmosterol → 7-dehydrodesmosterol | nucleus | 1.3.1.21 | HGNC:2860 | -
RE3134R_f: RE3134 | 4,4-dimethylcholesta-8(9),14-dien-3beta-ol → 4,4-dimethylcholesta-8(9)-en-3beta-ol | endoplasmic reticulum | 1.3.1.70 | HGNC:11863 | -
RE3134R_b: RE3134 | 4,4-dimethylcholesta-8(9)-en-3beta-ol → 4,4-dimethylcholesta-8(9),14-dien-3beta-ol | endoplasmic reticulum | 1.3.1.70 | HGNC:11863 | -
RE3136C_f: RE3136 | 5alpha-cholest-8-en-3beta-ol → 5alpha-cholest-7-en-3beta-ol | cytoplasm | 5.3.3.5 | HGNC:3133 | -
RE3136C_b: RE3136 | 5alpha-cholest-7-en-3beta-ol → 5alpha-cholest-8-en-3beta-ol | cytoplasm | 5.3.3.5 | HGNC:3133 | -

Genes: HGNC:94, HGNC:11863, HGNC:13398, HGNC:5213, HGNC:10545, HGNC:2859, HGNC:2651, HGNC:2860, HGNC:4249, HGNC:3631, HGNC:7529, HGNC:3133, HGNC:5006, HGNC:5007, HGNC:5008, HGNC:21359, HGNC:5005, HGNC:23487, HGNC:5387, HGNC:2648, HGNC:6708, HGNC:10547, HGNC:7530, HGNC:9141, HGNC:11177, HGNC:11279, HGNC:3629, HGNC:2649, HGNC:11178